Metabolism of xenobiotics by cytochrome P450 in an organism or community that the file does not name
Subsystem of target_model_Cluster22_nrps (kaist-sbml/gem), a genome-scale metabolic model of an organism or community that the file does not name. It holds 19 reactions and 8 genes.

1. glutathione-S-transferase (R09409)
   Aflatoxin <-> Aflatoxin + Reduced glutathione  (cytoplasm)
   Genes: SAP1_RS38420 or SAP1_RS18920 or SAP1_RS35070 or SAP1_RS32965 or SAP1_RS27995 or SAP1_RS05850 or SAP1_RS31900 or SAP1_RS31705

2. 2,3-dihydro-2-S-glutathionyl-3-hydroxy bromobenzene glutathione-lyase (epoxide-forming) (R07070)
   Bromobenzene-2,3-oxide + Reduced glutathione <-> 2,3-Dihydro-2-S-glutathionyl-3-hydroxy  (cytoplasm)
   Genes: SAP1_RS38420 or SAP1_RS18920 or SAP1_RS35070 or SAP1_RS32965 or SAP1_RS27995 or SAP1_RS05850 or SAP1_RS31900 or SAP1_RS31705

3. (1R)-glutathionyl-(2R)-hydroxy-1,2-dihydronaphthalene glutathione-lyase (epoxide-forming) (R07003)
   Reduced glutathione + naphthalene 1,2-oxide <-> (1R)-Glutathionyl-(2R)-hydroxy-1,2-dihydronaphthalene  (cytoplasm)
   Genes: SAP1_RS38420 or SAP1_RS18920 or SAP1_RS35070 or SAP1_RS32965 or SAP1_RS27995 or SAP1_RS05850 or SAP1_RS31900 or SAP1_RS31705

4. (1S)-hydroxy-(2S)-glutathionyl-1,2-dihydronaphthalene glutathione-lyase (epoxide-forming) (R07004)
   Reduced glutathione + naphthalene 1,2-oxide <-> (1S)-Hydroxy-(2S)-glutathionyl-1,2-dihydronaphthalene  (cytoplasm)
   Genes: SAP1_RS38420 or SAP1_RS18920 or SAP1_RS35070 or SAP1_RS32965 or SAP1_RS27995 or SAP1_RS05850 or SAP1_RS31900 or SAP1_RS31705

5. trichloroethene:glutathione S-(1,2-dichlorovinyl)transferase (R07100)
   H+ + S-(1,2-Dichlorovinyl)glutathione + Chloride <-> Trichloroethene + Reduced glutathione  (cytoplasm)
   Genes: SAP1_RS38420 or SAP1_RS18920 or SAP1_RS35070 or SAP1_RS32965 or SAP1_RS27995 or SAP1_RS05850 or SAP1_RS31900 or SAP1_RS31705

6. 3,4-dihydro-3-hydroxy-4-S-glutathionyl bromobenzene glutathione-lyase (epoxide-forming) (R07069)
   Reduced glutathione + Bromobenzene-3,4-oxide <-> 3,4-Dihydro-3-hydroxy-4-S-glutathionyl  (cytoplasm)
   Genes: SAP1_RS38420 or SAP1_RS18920 or SAP1_RS35070 or SAP1_RS32965 or SAP1_RS27995 or SAP1_RS05850 or SAP1_RS31900 or SAP1_RS31705

7. 1-nitro-7-hydroxy-8-glutathionyl-7,8-dihydronaphthalene glutathione-lyase (epoxide-forming) (R07023)
   1-Nitronaphthalene-7,8-oxide + Reduced glutathione <-> 1-Nitro-7-hydroxy-8-glutathionyl-7,8-dihydronaphthalene  (cytoplasm)
   Genes: SAP1_RS38420 or SAP1_RS18920 or SAP1_RS35070 or SAP1_RS32965 or SAP1_RS27995 or SAP1_RS05850 or SAP1_RS31900 or SAP1_RS31705

8. 1-nitro-5-glutathionyl-6-hydroxy-5,6-dihydronaphthalene glutathione-lyase (epoxide-forming) (R07026)
   Reduced glutathione + 1-Nitronaphthalene-5,6-oxide <-> 1-Nitro-5-glutathionyl-6-hydroxy-5,6-dihydronaphthalene  (cytoplasm)
   Genes: SAP1_RS38420 or SAP1_RS18920 or SAP1_RS35070 or SAP1_RS32965 or SAP1_RS27995 or SAP1_RS05850 or SAP1_RS31900 or SAP1_RS31705

9. 1-nitro-5-hydroxy-6-glutathionyl-5,6-dihydronaphthalene glutathione-lyase (epoxide-forming) (R07025)
   Reduced glutathione + 1-Nitronaphthalene-5,6-oxide <-> 1-Nitro-5-hydroxy-6-glutathionyl-5,6-dihydronaphthalene  (cytoplasm)
   Genes: SAP1_RS38420 or SAP1_RS18920 or SAP1_RS35070 or SAP1_RS32965 or SAP1_RS27995 or SAP1_RS05850 or SAP1_RS31900 or SAP1_RS31705

10. 1-nitro-7-glutathionyl-8-hydroxy-7,8-dihydronaphthalene glutathione-lyase (epoxide-forming) (R07024)
   Reduced glutathione + 1-Nitronaphthalene-7,8-oxide <-> 1-Nitro-7-glutathionyl-8-hydroxy-7,8-dihydronaphthalene  (cytoplasm)
   Genes: SAP1_RS38420 or SAP1_RS18920 or SAP1_RS35070 or SAP1_RS32965 or SAP1_RS27995 or SAP1_RS05850 or SAP1_RS31900 or SAP1_RS31705

11. 2-bromoacetaldehyde:glutathione S-(formylmethyl)transferase (R07116)
   H+ + Hydrobromic + S-(Formylmethyl)glutathione <-> Reduced glutathione + 2-Bromoacetaldehyde  (cytoplasm)
   Genes: SAP1_RS38420 or SAP1_RS18920 or SAP1_RS35070 or SAP1_RS32965 or SAP1_RS27995 or SAP1_RS05850 or SAP1_RS31900 or SAP1_RS31705

12. 1,2-dibromoethane:glutathione ethylenetransferase (episulfonium-forming) (R07113)
   Glutathione + 2 Hydrobromic + H+ <-> Reduced glutathione + 1,2-Dibromoethane  (cytoplasm)
   Genes: SAP1_RS38420 or SAP1_RS18920 or SAP1_RS35070 or SAP1_RS32965 or SAP1_RS27995 or SAP1_RS05850 or SAP1_RS31900 or SAP1_RS31705

13. (1R)-hydroxy-(2R)-glutathionyl-1,2-dihydronaphthalene glutathione-lyase (epoxide-forming) (R07002)
   (1R,2S)-Naphthalene + Reduced glutathione <-> (1R)-Hydroxy-(2R)-glutathionyl-1,2-dihydronaphthalene  (cytoplasm)
   Genes: SAP1_RS38420 or SAP1_RS18920 or SAP1_RS35070 or SAP1_RS32965 or SAP1_RS27995 or SAP1_RS05850 or SAP1_RS31900 or SAP1_RS31705

14. 1,1-dichloroethylene-epoxide:glutathione S-(chloroepoxyethyl)transferase [2-(S-glutathionyl)acetyl-chloride-forming] (R07092)
   H+ + 2-(S-Glutathionyl)acetyl + Chloride <-> 1,1-Dichloroethylene + Reduced glutathione  (cytoplasm)
   Genes: SAP1_RS38420 or SAP1_RS18920 or SAP1_RS35070 or SAP1_RS32965 or SAP1_RS27995 or SAP1_RS05850 or SAP1_RS31900 or SAP1_RS31705

15. S-(2,2-dichloro-1-hydroxy)ethyl-glutathione 2,2-dichloroacetaldehyde-lyase (glutathione-forming) (R07091)
   Reduced glutathione + 2,2-Dichloroacetaldehyde <-> S-(2,2-Dichloro-1-hydroxy)ethyl  (cytoplasm)
   Genes: SAP1_RS38420 or SAP1_RS18920 or SAP1_RS35070 or SAP1_RS32965 or SAP1_RS27995 or SAP1_RS05850 or SAP1_RS31900 or SAP1_RS31705

16. 2-(S-glutathionyl)acetyl-chloride:glutathione 2-(S-glutathionyl)acetyltransferase (R07094)
   H+ + 2-(S-Glutathionyl)acetyl + Chloride <-> 2-(S-Glutathionyl)acetyl + Reduced glutathione  (cytoplasm)
   Genes: SAP1_RS38420 or SAP1_RS18920 or SAP1_RS35070 or SAP1_RS32965 or SAP1_RS27995 or SAP1_RS05850 or SAP1_RS31900 or SAP1_RS31705

17. 4,5-dihydro-4-hydroxy-5-S-glutathionyl-benzo[a]pyrene glutathione-lyase (epoxide-forming) (R07083)
   Reduced glutathione + Benzo[a]pyrene-4,5-oxide <-> 4,5-Dihydro-4-hydroxy-5-S-glutathionyl-benzo[a]pyrene  (cytoplasm)
   Genes: SAP1_RS38420 or SAP1_RS18920 or SAP1_RS35070 or SAP1_RS32965 or SAP1_RS27995 or SAP1_RS05850 or SAP1_RS31900 or SAP1_RS31705

18. 7,8-dihydro-7-hydroxy-8-S-glutathionyl-benzo[a]pyrene hydrolase (R07084)
   7,8-Dihydro-7-hydroxy-8-S-glutathionyl-benzo[a]pyrene + H2O <-> Benzo[a]pyrene-7,8-diol + Reduced glutathione  (cytoplasm)
   Genes: SAP1_RS38420 or SAP1_RS18920 or SAP1_RS35070 or SAP1_RS32965 or SAP1_RS27995 or SAP1_RS05850 or SAP1_RS31900 or SAP1_RS31705

19. chloroacetyl-chloride:glutathione S-chloroacetyltransferase (R07093)
   Chloride + H+ + S-(2-Chloroacetyl)glutathione <-> Chloroacetyl + Reduced glutathione  (cytoplasm)
   Genes: SAP1_RS38420 or SAP1_RS18920 or SAP1_RS35070 or SAP1_RS32965 or SAP1_RS27995 or SAP1_RS05850 or SAP1_RS31900 or SAP1_RS31705

Genes: SAP1_RS38420, SAP1_RS18920, SAP1_RS35070, SAP1_RS32965, SAP1_RS27995, SAP1_RS05850, SAP1_RS31900, SAP1_RS31705